One subsystem of ec042 (PaulineGHG/aucomana), a genome-scale metabolic model of an organism or community that the file does not name: 3 reactions and 5 genes.

reaction | equation | compartment | EC | gene rule | PMID
GTP cyclohydrolase II | 3 H2O + GTP => 2 H+ + diphosphate + 2,5-diamino-6-(5-phospho-D-ribosylamino)pyrimidin-4(3H)-one + formate | cytosol | - | (EC042_3339) or (EC042_1402) | -
dihydroneopterin aldolase | D-erythro-7,8-dihydroneopterin => 6-(hydroxymethyl)-7,8-dihydropterin + glycolaldehyde | cytosol | - | (EC042_2544) or (EC042_3352) | -
2-amino-4-hydroxy-6-hydroxymethyldihydropteridi ne pyrophosphokinase | 6-(hydroxymethyl)-7,8-dihydropterin + ATP => H+ + (7,8-dihydropterin-6-yl)methyl diphosphate + AMP | cytosol | - | EC042_0142 | -

Subsystem: 6-hydroxymethyl-dihydropterin diphosphate biosynthesis III (Chlamydia)